Biosynthesis of nucleotide sugars - Thiothrix unzii
KEGG pathway tun01250
Organism: Thiothrix unzii (Prokaryotes > Bacteria > other Gammaproteobacteria > Thiothrix)
Projected from a reference pathway through KEGG orthologs, so not all of it need apply to this organism.
Only part of this genome's gene assignments is listed here.
Class: Pathway map

UDP-MurNAc biosynthesis, Fru-6P => UDP-MurNAc (module M00995, complete in this genome):
(1) D-Fructose 6-phosphate => D-Glucosamine 6-phosphate. L-Glutamine + D-Fructose 6-phosphate <=> L-Glutamate + D-Glucosamine 6-phosphate (R00768, EC 2.6.1.16). Catalysed by glutamine---fructose-6-phosphate transaminase (isomerizing): glmS (J9260_01475), glmS (J9260_17950).
(2) D-Glucosamine 6-phosphate => alpha-D-Glucosamine 1-phosphate. alpha-D-Glucosamine 1-phosphate <=> D-Glucosamine 6-phosphate (R02060, EC 5.4.2.10). Catalysed by phosphoglucosamine mutase: glmM (J9260_03685).
(3) alpha-D-Glucosamine 1-phosphate => N-Acetyl-alpha-D-glucosamine 1-phosphate. Acetyl-CoA + alpha-D-Glucosamine 1-phosphate <=> CoA + N-Acetyl-alpha-D-glucosamine 1-phosphate (R05332, EC 2.3.1.157). Catalysed by bifunctional UDP-N-acetylglucosamine pyrophosphorylase / glucosamine-1-phosphate N-acetyltransferase: glmU (J9260_01470).
(4) N-Acetyl-alpha-D-glucosamine 1-phosphate => UDP-N-acetyl-alpha-D-glucosamine. UTP + N-Acetyl-alpha-D-glucosamine 1-phosphate <=> Diphosphate + UDP-N-acetyl-alpha-D-glucosamine (R00416, EC 2.7.7.23). Catalysed by bifunctional UDP-N-acetylglucosamine pyrophosphorylase / glucosamine-1-phosphate N-acetyltransferase: glmU.
(5) UDP-N-acetyl-alpha-D-glucosamine => UDP-N-acetyl-3-(1-carboxyvinyl)-D-glucosamine. Phosphoenolpyruvate + UDP-N-acetyl-alpha-D-glucosamine <=> UDP-N-acetyl-3-(1-carboxyvinyl)-D-glucosamine + Orthophosphate (R00660, EC 2.5.1.7). Catalysed by UDP-N-acetylglucosamine 1-carboxyvinyltransferase: murA (J9260_11350).
(6) UDP-N-acetyl-3-(1-carboxyvinyl)-D-glucosamine => UDP-N-acetylmuramate. UDP-N-acetylmuramate + NAD+ <=> UDP-N-acetyl-3-(1-carboxyvinyl)-D-glucosamine + NADH + H+ (R03191, EC 1.3.1.98). Catalysed by UDP-N-acetylmuramate dehydrogenase: murB (J9260_10585). Alternatively: UDP-N-acetylmuramate + NADP+ <=> UDP-N-acetyl-3-(1-carboxyvinyl)-D-glucosamine + NADPH + H+ (R03192, EC 1.3.1.98). Catalysed by UDP-N-acetylmuramate dehydrogenase: murB.

CMP-KDO biosynthesis, ribulose-5P => CMP-KDO (module M00063, complete in this genome):
(1) D-Ribulose 5-phosphate => D-Arabinose 5-phosphate. D-Arabinose 5-phosphate <=> D-Ribulose 5-phosphate (R01530, EC 5.3.1.13). Catalysed by arabinose-5-phosphate isomerase: J9260_04840.
(2) D-Arabinose 5-phosphate => 3-Deoxy-D-manno-octulosonate 8-phosphate. 3-Deoxy-D-manno-octulosonate 8-phosphate + Orthophosphate <=> Phosphoenolpyruvate + D-Arabinose 5-phosphate + H2O (R03254, EC 2.5.1.55). Catalysed by 2-dehydro-3-deoxyphosphooctonate aldolase (KDO 8-P synthase): kdsA (J9260_05305).
(3) 3-Deoxy-D-manno-octulosonate 8-phosphate => 3-Deoxy-D-manno-octulosonate. 3-Deoxy-D-manno-octulosonate 8-phosphate + H2O <=> 3-Deoxy-D-manno-octulosonate + Orthophosphate (R03350, EC 3.1.3.45). Catalysed by 3-deoxy-D-manno-octulosonate 8-phosphate phosphatase (KDO 8-P phosphatase): kdsC (J9260_04835).
(4) 3-Deoxy-D-manno-octulosonate => CMP-3-deoxy-D-manno-octulosonate. CTP + 3-Deoxy-D-manno-octulosonate <=> Diphosphate + CMP-3-deoxy-D-manno-octulosonate (R03351, EC 2.7.7.38). Catalysed by 3-deoxy-manno-octulosonate cytidylyltransferase (CMP-KDO synthetase): kdsB (J9260_05040).

dTDP-L-Rha biosynthesis, Glc-1P => dTDP-L-Rha (module M00793, complete in this genome):
(1) D-Glucose 1-phosphate => dTDP-glucose. dTTP + D-Glucose 1-phosphate <=> Diphosphate + dTDP-glucose (R02328, EC 2.7.7.24). Catalysed by glucose-1-phosphate thymidylyltransferase: rfbA (J9260_12570).
(2) dTDP-glucose => dTDP-4-oxo-6-deoxy-D-glucose. dTDP-glucose <=> dTDP-4-oxo-6-deoxy-D-glucose + H2O (R06513, EC 4.2.1.46). Catalysed by dTDP-glucose 4,6-dehydratase: rfbB (J9260_12585).
(3) dTDP-4-oxo-6-deoxy-D-glucose <=> dTDP-4-dehydro-beta-L-rhamnose (R06514, EC 5.1.3.13). Catalysed by dTDP-4-dehydrorhamnose 3,5-epimerase: rfbC (J9260_12575).
(4) dTDP-4-dehydro-beta-L-rhamnose => dTDP-L-rhamnose. dTDP-L-rhamnose + NADP+ <=> dTDP-4-dehydro-beta-L-rhamnose + NADPH + H+ (R02777, EC 1.1.1.133). Catalysed by dTDP-4-dehydrorhamnose reductase: rfbD (J9260_12580).

UDP-Glc biosynthesis, Glc => UDP-Glc (module M00549, complete in this genome):
(1) alpha-D-Glucose => alpha-D-Glucose 6-phosphate. ATP + alpha-D-Glucose <=> ADP + alpha-D-Glucose 6-phosphate (R01786, EC 2.7.1.2). Catalysed by glucokinase: glk (J9260_16655).
(2) alpha-D-Glucose 6-phosphate => D-Glucose 1-phosphate. D-Glucose 1-phosphate <=> alpha-D-Glucose 6-phosphate (R00959, EC 5.4.2.2). Catalysed by phosphoglucomutase: J9260_06865.
(3) D-Glucose 1-phosphate => UDP-glucose. UTP + D-Glucose 1-phosphate <=> Diphosphate + UDP-glucose (R00289, EC 2.7.7.9). Catalysed by UTP--glucose-1-phosphate uridylyltransferase: galU (J9260_11840).

UDP-QuiNAc biosynthesis, UDP-GlcNAc => UDP-QuiNAc (module M01009, complete in this genome):
(1) UDP-N-acetyl-alpha-D-glucosamine => UDP-2-acetamido-4-dehydro-2,6-dideoxyglucose. UDP-N-acetyl-alpha-D-glucosamine <=> UDP-2-acetamido-4-dehydro-2,6-dideoxyglucose + H2O (R10266, EC 4.2.1.135). Catalysed by UDP-N-acetylglucosamine 4,6-dehydratase: J9260_12930.
(2) UDP-2-acetamido-4-dehydro-2,6-dideoxyglucose => UDP-2-acetamido-2,6-dideoxy-alpha-D-glucose. UDP-2-acetamido-4-dehydro-2,6-dideoxyglucose + NADPH + H+ <=> UDP-2-acetamido-2,6-dideoxy-alpha-D-glucose + NADP+ (R12556, EC 1.1.1.426). Catalysed by UDP-N-acetyl-alpha-D-quinovosamine dehydrogenase: J9260_12915. Alternatively: UDP-2-acetamido-4-dehydro-2,6-dideoxyglucose + NADH + H+ <=> UDP-2-acetamido-2,6-dideoxy-alpha-D-glucose + NAD+ (R12760, EC 1.1.1.426). Catalysed by UDP-N-acetyl-alpha-D-quinovosamine dehydrogenase: J9260_12915.

GDP-6-deoxy-Tal biosynthesis, GDP-Man => GDP-6-deoxy-Tal (module M01019, complete in this genome):
(1) GDP-mannose => GDP-4-dehydro-6-deoxy-D-mannose. GDP-mannose <=> GDP-4-dehydro-6-deoxy-D-mannose + H2O (R00888, EC 4.2.1.47). Catalysed by GDPmannose 4,6-dehydratase: gmd (J9260_12895).
(2) GDP-4-dehydro-6-deoxy-D-mannose => GDP-6-deoxy-D-talose. GDP-6-deoxy-D-talose + NAD+ <=> GDP-4-dehydro-6-deoxy-D-mannose + NADH + H+ (R03396, EC 1.1.1.135). Catalysed by GDP-6-deoxy-D-talose 4-dehydrogenase: J9260_12900. Alternatively: GDP-6-deoxy-D-talose + NADP+ <=> GDP-4-dehydro-6-deoxy-D-mannose + NADPH + H+ (R03398, EC 1.1.1.135). Catalysed by GDP-6-deoxy-D-talose 4-dehydrogenase: J9260_12900.

UDP-GlcA/GalA biosynthesis, UDP-Glc => UDP-GlcA => UDP-GalA (module M00999, complete in this genome):
(1) UDP-glucose => UDP-glucuronate. UDP-glucose + H2O + 2 NAD+ <=> UDP-glucuronate + 2 NADH + 2 H+ (R00286, EC 1.1.1.22). Catalysed by UDPglucose 6-dehydrogenase: J9260_12805.
(2) UDP-glucuronate <=> UDP-D-galacturonate (R01385, EC 5.1.3.6). Catalysed by UDP-glucuronate 4-epimerase: J9260_00690.

ADP-LDmanHep biosynthesis, sedoheptulose-7P => ADP-LDmanHep (module M00064, partly present):
(1) Sedoheptulose 7-phosphate <=> D-glycero-beta-D-manno-Heptose 7-phosphate (R05645, EC 5.3.1.28). Catalysed by D-sedoheptulose 7-phosphate isomerase: J9260_00100.
(2) D-glycero-beta-D-manno-Heptose 7-phosphate => D-glycero-beta-D-manno-Heptose 1,7-bisphosphate. ATP + D-glycero-beta-D-manno-Heptose 7-phosphate <=> ADP + D-glycero-beta-D-manno-Heptose 1,7-bisphosphate (R05646, EC 2.7.1.167). Catalysed by D-beta-D-heptose 7-phosphate kinase / D-beta-D-heptose 1-phosphate adenosyltransferase: hldE (J9260_11630).
(3) D-glycero-beta-D-manno-Heptose 1,7-bisphosphate => D-glycero-beta-D-manno-Heptose 1-phosphate. D-glycero-beta-D-manno-Heptose 1,7-bisphosphate + H2O <=> D-glycero-beta-D-manno-Heptose 1-phosphate + Orthophosphate (R05647, EC 3.1.3.82). Catalysed by D-glycero-D-manno-heptose 1,7-bisphosphate phosphatase: gmhB (J9260_00635).
(4) D-glycero-beta-D-manno-Heptose 1-phosphate => ADP-D-glycero-beta-D-manno-heptose. ATP + D-glycero-beta-D-manno-Heptose 1-phosphate <=> Diphosphate + ADP-D-glycero-beta-D-manno-heptose (R05644, EC 2.7.7.70). Catalysed by D-beta-D-heptose 7-phosphate kinase / D-beta-D-heptose 1-phosphate adenosyltransferase: hldE.
(5) ADP-D-glycero-beta-D-manno-heptose => ADP-L-glycero-beta-D-manno-heptose. Reaction R05176.

GDP-D-Rha4N biosynthesis, Fru-6P => GDP-D-Rha4N (module M01006, partly present):
(1) D-Fructose 6-phosphate <=> D-Mannose 6-phosphate. Reaction R00772.
(2) D-Mannose 6-phosphate <=> D-Mannose 1-phosphate (R01818, EC 5.4.2.8). Catalysed by phosphomannomutase: J9260_12815.
(3) D-Mannose 1-phosphate => GDP-mannose. GTP + D-Mannose 1-phosphate <=> Diphosphate + GDP-mannose (R00885, EC 2.7.7.13). Catalysed by mannose-1-phosphate guanylyltransferase: J9260_02240; mannose-1-phosphate guanylyltransferase: J9260_12810.
(4) GDP-mannose => GDP-4-dehydro-6-deoxy-D-mannose. Reaction R00888 (gmd), as in step 1 of module M01019.
(5) GDP-4-dehydro-6-deoxy-D-mannose => GDP-4-amino-4,6-dideoxy-alpha-D-mannose. Reaction R10460.

GDP-DDmanHep biosynthesis, sedoheptulose-7P => GDP-DDmanHep (module M01028, partly present):
(1) Sedoheptulose 7-phosphate <=> D-glycero-alpha-D-manno-Heptose 7-phosphate (R09769, EC 5.3.1.28). Catalysed by D-sedoheptulose 7-phosphate isomerase: J9260_00100.
(2) D-glycero-alpha-D-manno-Heptose 7-phosphate => D-glycero-alpha-D-manno-Heptose 1,7-bisphosphate. Reaction R09770.
(3) D-glycero-alpha-D-manno-Heptose 1,7-bisphosphate => D-glycero-alpha-D-manno-Heptose 1-phosphate. D-glycero-alpha-D-manno-Heptose 1,7-bisphosphate + H2O <=> D-glycero-alpha-D-manno-Heptose 1-phosphate + Orthophosphate (R09771, EC 3.1.3.83). Catalysed by D-glycero-D-manno-heptose 1,7-bisphosphate phosphatase: gmhB.
(4) D-glycero-alpha-D-manno-Heptose 1-phosphate => GDP-D-glycero-alpha-D-manno-heptose. Reaction R09772.

UDP-GalNAcA biosynthesis, UDP-GlcNAc => UDP-GalNAcA (module M01036, partly present):
(1) UDP-N-acetyl-alpha-D-glucosamine => UDP-N-acetyl-2-amino-2-deoxy-D-glucuronate. UDP-N-acetyl-alpha-D-glucosamine + 2 NAD+ + H2O <=> UDP-N-acetyl-2-amino-2-deoxy-D-glucuronate + 2 NADH + 2 H+ (R00421, EC 1.1.1.136). Catalysed by UDP-N-acetyl-D-glucosamine/UDP-N-acetyl-D-galactosamine dehydrogenase: tviB (J9260_17510).
(2) UDP-N-acetyl-2-amino-2-deoxy-D-glucuronate <=> UDP-N-acetyl-D-galactosaminuronic acid. Reaction R08706.
(3) From the substrate of step 1: UDP-N-acetyl-alpha-D-glucosamine <=> UDP-N-acetyl-D-galactosamine. Reaction R00418.
(4) UDP-N-acetyl-D-galactosamine => UDP-N-acetyl-D-galactosaminuronic acid. UDP-N-acetyl-D-galactosamine + 2 NAD+ + H2O <=> UDP-N-acetyl-D-galactosaminuronic acid + 2 NADH + 2 H+ (R06894, EC 1.1.1.-). Catalysed by UDP-N-acetyl-D-glucosamine/UDP-N-acetyl-D-galactosamine dehydrogenase: tviB.

UDP-MurNAc biosynthesis, anhMurNAc => UDP-MurNAc (module M00996, partly present):
(1) 1,6-Anhydro-N-acetyl-beta-muramate => N-Acetylmuramic acid 6-phosphate. Reaction R12755.
(2) N-Acetylmuramic acid 6-phosphate => N-Acetylmuramate. Reaction R11785.
(3) N-Acetylmuramate => N-Acetylmuramic acid alpha-1-phosphate. N-Acetylmuramate + ATP <=> N-Acetylmuramic acid alpha-1-phosphate + ADP (R11024, EC 2.7.1.221). Catalysed by N-acetylmuramate 1-kinase: J9260_01850.
(4) N-Acetylmuramic acid alpha-1-phosphate => UDP-N-acetylmuramate. N-Acetylmuramic acid alpha-1-phosphate + UTP <=> UDP-N-acetylmuramate + Diphosphate (R11025, EC 2.7.7.99). Catalysed by N-acetyl-alpha-D-muramate 1-phosphate uridylyltransferase: J9260_01855.

Further reactions:
* CDP-4-dehydro-6-deoxy-D-glucose => CDP-4-dehydro-3,6-dideoxy-D-glucose. CDP-4-dehydro-3,6-dideoxy-D-glucose + NAD+ + H2O <=> CDP-4-dehydro-6-deoxy-D-glucose + NADH + H+ (R03391, EC 1.17.1.1). Catalysed by CDP-4-dehydro-6-deoxyglucose reductase, E3: J9260_14865.
* CDP-4-dehydro-6-deoxy-D-glucose => CDP-4-dehydro-3,6-dideoxy-D-glucose. CDP-4-dehydro-3,6-dideoxy-D-glucose + NADP+ + H2O <=> CDP-4-dehydro-6-deoxy-D-glucose + NADPH + H+ (R03392, EC 1.17.1.1). Catalysed by CDP-4-dehydro-6-deoxyglucose reductase, E3: J9260_14865.
* dTDP-4-oxo-6-deoxy-D-glucose => dTDP-4-amino-4,6-dideoxy-D-galactose. dTDP-4-amino-4,6-dideoxy-D-galactose + 2-Oxoglutarate <=> dTDP-4-oxo-6-deoxy-D-glucose + L-Glutamate (R04438, EC 2.6.1.59). Catalysed by dTDP-4-amino-4,6-dideoxygalactose transaminase: rffA (J9260_17545).
* UDP-glucose <=> UDP-alpha-D-galactose (R00291, EC 5.1.3.2). Catalysed by UDP-glucose 4-epimerase: galE (J9260_07590).
* D-Glucose 1-phosphate => ADP-glucose. ATP + D-Glucose 1-phosphate <=> Diphosphate + ADP-glucose (R00948, EC 2.7.7.27). Catalysed by glucose-1-phosphate adenylyltransferase: glgC (J9260_16660).
* alpha-D-Glucose 6-phosphate <=> D-Fructose 6-phosphate (R13199, EC 5.3.1.9). Catalysed by glucose-6-phosphate isomerase: pgi (J9260_16650).
* N-Acetyl-D-glucosamine => N-Acetyl-alpha-D-glucosamine 1-phosphate. N-Acetyl-D-glucosamine + ATP <=> N-Acetyl-alpha-D-glucosamine 1-phosphate + ADP (R08968, EC 2.7.1.162, 2.7.1.-). Catalysed by N-acetylmuramate 1-kinase: J9260_01850.
* D-Fructose => D-Fructose 6-phosphate. ATP + D-Fructose <=> ADP + D-Fructose 6-phosphate (R00760, EC 2.7.1.4). Catalysed by fructokinase: J9260_00300.

Modules complete in this genome:
* CMP-KDO biosynthesis, ribulose-5P => CMP-KDO (M00063)
* UDP-Glc biosynthesis, Glc => UDP-Glc (M00549)
* dTDP-L-Rha biosynthesis, Glc-1P => dTDP-L-Rha (M00793)
* UDP-GlcNAc biosynthesis, prokaryotes, Fru-6P => UDP-GlcNAc (M00909)
* UDP-MurNAc biosynthesis, Fru-6P => UDP-MurNAc (M00995)
* UDP-GlcA/GalA biosynthesis, UDP-Glc => UDP-GlcA => UDP-GalA (M00999)
* UDP-QuiNAc biosynthesis, UDP-GlcNAc => UDP-QuiNAc (M01009)
* GDP-6-deoxy-Tal biosynthesis, GDP-Man => GDP-6-deoxy-Tal (M01019)
